One subsystem of bin17.fa_assembly.RAST.mdl (vicru93/Community-scale-metabolic-modelling-in-AD), a genome-scale metabolic model of an organism or community that the file does not name: 5 reactions and 2 genes.
The model file names no subsystems; reactions are grouped by the subsystem or pathway that their identifiers have in BiGG, VMH, KEGG or MetaCyc, so a group may be only a fragment of its pathway.

1. chloride (Cl-1) transport via diffusion (extracellular to periplasm)
   Cl- [extracellular space] <-> Cl- [cytosol]
   Genes: bin17.fa_assembly.RAST.CDS.2067_mRNA and bin17.fa_assembly.RAST.CDS.2067
   MetaNetX MNXR96797

2. H2Ot5
   H2O [extracellular space] <-> H2O [cytosol]
   MetaNetX MNXR98641

3. nitric oxide transport via diffusion (extracellular to periplasm)
   NO [cytosol] <-> NO [extracellular space]
   MetaNetX MNXR125235

4. sulfite transport via diffusion (extracellular to periplasm)
   Sulfite [cytosol] <-> Sulfite [extracellular space]
   MetaNetX MNXR104460

5. thiosulfate transport via diffusion (extracellular to periplasm)
   H2S2O3 [cytosol] <-> H2S2O3 [extracellular space]
   MetaNetX MNXR104966

Genes: bin17.fa_assembly.RAST.CDS.2067_mRNA, bin17.fa_assembly.RAST.CDS.2067

Subsystem: Transport, Outer Membrane Porin